# De Novo Triacylglycerol Biosynthesis TG(21:0/20:0/15:0) (SMP0026453, PW027328)

Organism: Homo sapiens
Category: Metabolite Pathway / Metabolic

## Steps
1. NADH + Dihydroxyacetone phosphate + Hydrogen Ion => NAD + Glycerol 3-phosphate; catalysed by Glycerol-3-phosphate dehydrogenase [NAD(+)], cytoplasmic (GPD1)
2. Heneicosanoyl-CoA + Glycerol 3-phosphate => Coenzyme A + LPA(21:0/0:0); catalysed by Glycerol-3-phosphate acyltransferase 1, mitochondrial (GPAM)
3. Eicosanoyl-CoA + LPA(21:0/0:0) => Coenzyme A + PA(21:0/20:0); catalysed by 1-acyl-sn-glycerol-3-phosphate acyltransferase alpha (AGPAT1)
4. Water + PA(21:0/20:0) => DG(21:0/20:0/0:0) + Phosphate; catalysed by Phosphatidate phosphatase LPIN1 (LPIN1)
5. DG(21:0/20:0/0:0) + Pentadecanoyl-CoA => Coenzyme A + TG(21:0/20:0/15:0); catalysed by Diacylglycerol O-acyltransferase 1 (DGAT1)

## Linked pathways
Glycolysis via Dihydroxyacetone phosphate

## Proteins
Glycerol-3-phosphate acyltransferase 1, mitochondrial (GPAM, Q9HCL2); Glycerol-3-phosphate dehydrogenase [NAD(+)], cytoplasmic (GPD1, P21695); 1-acyl-sn-glycerol-3-phosphate acyltransferase alpha (AGPAT1, Q99943); Diacylglycerol O-acyltransferase 1 (DGAT1, O75907); Phosphatidate phosphatase LPIN1 (LPIN1, Q14693)

## Metabolites
Coenzyme A; DG(21:0/20:0/0:0); Dihydroxyacetone phosphate; Eicosanoyl-CoA; Glycerol 3-phosphate; Heneicosanoyl-CoA; Hydrogen Ion; LPA(21:0/0:0); NAD; NADH; PA(21:0/20:0); Pentadecanoyl-CoA; Phosphate; TG(21:0/20:0/15:0); Water

## Summary
A triglyceride (TG, triacylglycerol, TAG, or triacylglyceride) is an ester derived from glycerol and three fatty acids. Triglycerides are the main constituents of body fat in humans and other animals, as well as vegetable fat. They are also present in the blood to enable the bidirectional transference of adipose fat and blood glucose from the liver, and are a major component of human skin oils. (Wikipedia) De novo biosynthesis of triglycerides is also known as the phosphatidic acid pathway, and it is mainly associated with the liver and adipose tissue. All membrane-localized enzymes are coloured dark green in the image. First, dihydroxyacetone phosphate (or glycerone phosphate) from glycolysis is used by the cytosolic enzyme glycerol-3-phosphate dehydrogenase [NAD(+)] to synthesize sn-glycerol 3-phosphate. Second, the mitochondrial outer membrane enzyme glycerol-3-phosphate acyltransferase esterifies an acyl-group to the sn-1 position of sn-glycerol 3-phosphate to form 1-acyl-sn-glycerol 3-phosphate (lysophosphatidic acid or LPA). The next three steps are localized to the endoplasmic reticulum membrane. The enzyme 1-acyl-sn-glycerol-3-phosphate acyltransferase converts LPA into phosphatidic acid (1,2-diacyl-sn-glycerol 3-phosphate) by esterifying an acyl-group to the sn-2 position of the glycerol backbone. Next, magnesium-dependent phosphatidate phosphatase catalyzes the conversion of phosphatidic acid into diacylglycerol. Last, the enzyme diacylglycerol O-acyltransferase synthesizes triacylglycerol from diacylglycerol and a fatty acyl-CoA.

## References
PMID 18238778, PMID 21873652, PMID 16214399, PMID 8944226, PMID 24549054, PMID 7772607, PMID 14702039, PMID 17974005